SRR9275163.asm1 (Gibbons-Lab/2021_microbiome_course_data): Starch and sucrose metabolism
Organism: an organism or community that the file does not name
13 reactions and 12 genes.
The model file names no subsystems; reactions are grouped by the subsystem or pathway that their identifiers have in BiGG, VMH, KEGG or MetaCyc, so a group may be only a fragment of its pathway.

- Cellobiose + H2O <-> 2 D-Glucose in the cytosol. Beta-glucosidase (EC 3.2.1.21, 3.2.1.74), encoded by k141_57_178 or k141_57_189.
- H2O + Maltose 6'-phosphate <-> D-Glucose 6-phosphate + D-Glucose in the cytosol. Maltose 6  phosphate glucosidase (EC 3.2.1.122), no gene assigned.
- H2O + Sucrose 6-phosphate -> Beta-D-fructose + D-Glucose 6-phosphate in the cytosol. FFSD_2, encoded by k141_57_27.
- 4 ADPglucose -> 4 ADP + Glycogen 4 units linear glucan + 4 H+ in the cytosol. Glycogen synthase  ADPGlc   4 units, no gene assigned.
- Glycogen 4 units linear glucan -> Branching glycogen 4 units in the cytosol. 1 4 alpha glucan branching enzyme  glyg4n   bglyg4n, encoded by k141_25_83.
- Branching glycogen 4 units + 4 Phosphate -> 4 D-Glucose 1-phosphate in the cytosol. Glycogen phosphorylase  4 units, encoded by k141_1_31.
- Branching glycogen 4 units -> Glycogen 4 units linear glucan in the cytosol. Glycogen debranching enzyme  bglyg4n   glyg4n, encoded by k141_14_27.
- Glycogen 4 units linear glucan + 4 Phosphate -> 4 D-Glucose 1-phosphate in the cytosol. Glycogen phosphorylase  4 units, encoded by k141_1_31.
- Branching glycogen 4 units + H2O -> Maltotetraose in the cytosol. Isoamylase, encoded by k141_14_27.
- ATP + Maltose <-> ADP + H+ + Alpha-maltose 1-phosphate in the cytosol. RXN-12960, no gene assigned.
- 2 Alpha-maltose 1-phosphate -> Glycogen 4 units linear glucan + 2 Phosphate in the cytosol. Maltosyltransferase  4 units specific, encoded by k141_17_38.
- H2O + Maltose -> 2 D-Glucose in the cytosol. Alpha glucosidase (EC 3.2.1.20), encoded by k141_38_26 or k141_43_25 or k141_51_95 or k141_57_71.
- Maltose + Phosphate -> H2O + Maltose 6'-phosphate in the cytosol. MNXR86162, encoded by k141_1_3.